Flavonoid, isoflavonoid, and polyphenol metabolism in Streptococcus thermophilus CNRZ1066
Subsystem of AGORA2 Streptococcus thermophilus CNRZ1066, a genome-scale metabolic model of Streptococcus thermophilus CNRZ1066, version 2.01. It holds 18 reactions and 15 genes.

- S-Adenosyl-L-methionine + zymosterol <=> S-Adenosyl-L-homocysteine + Fecosterol + proton in the cytosol. S-Adenosyl-L-methionine:zymosterol C-methyltransferase, encoded by STR_RS02950 or WP_011226990.1.
- S-Adenosyl-L-methionine + Cycloartenol <=> 24-Methylenecycloartanol + S-Adenosyl-L-homocysteine + proton in the cytosol. S-Adenosyl-L-methionine: Cycloartenol Methyltransferase, encoded by STR_RS02950 or WP_011226990.1.
- S-Adenosyl-L-methionine + Apigenin <=> Acacetin + S-Adenosyl-L-homocysteine + proton in the cytosol. S-Adenosyl-L-methionine:5,7,4-trihydroxyflavone 4-O-methyltransferase, encoded by WP_002949216.1 or STR_RS00870.
- Deoxylimonate + Water <=> Deoxylimononic acid D-ring-lactone + proton in the cytosol. Deoxylimonate A-ring-lactonohydrolase, encoded by WP_041827144.1 or H0506_RS03075 [WP_011680924.1].
- Caffeoyl-CoA + Pelargonidin 3,5-di-beta-D-glucoside <=> Coenzyme A + proton + Pelargonidin 3-glucoside 5-caffeoylglucoside in the cytosol. hydroxycinnamoyl-CoA:anthocyanidin 3,5-diglucoside 5-O-glucoside-6-O-hydroxycinnamoyltransferase, encoded by STR_RS02870.
- Caffeoyl-CoA + Delphinidin 3,5-diglucoside <=> Coenzyme A + Delphinidin 3-glucoside 5-caffoyl-glucoside + proton in the cytosol. hydroxycinnamoyl-CoA:anthocyanidin 3,5-diglucoside 5-O-glucoside-6-O-hydroxycinnamoyltransferase, encoded by STR_RS02870.
- 4-coumaroyl-CoA(4-) + Pelargonidin 3,5-di-beta-D-glucoside <=> Pelargonidin 3-O-beta-D-glucoside 5-O-(6-coumaroyl-beta-D-glucoside) + Coenzyme A in the cytosol. hydroxycinnamoyl-CoA:anthocyanidin 3,5-diglucoside 5-O-glucoside-6-O-hydroxycinnamoyltransferase, encoded by STR_RS02870.
- 4-coumaroyl-CoA(4-) + Delphinidin 3,5-diglucoside <=> Delphinidin 3-O-beta-D-glucoside 5-O-(6-coumaroyl-beta-D-glucoside) + Coenzyme A in the cytosol. hydroxycinnamoyl-CoA:anthocyanidin 3,5-diglucoside 5-O-glucoside-6-O-hydroxycinnamoyltransferase, encoded by STR_RS02870.
- Caffeoyl-CoA + Cyanin <=> Cyanidin 3-glucoside 5-caffeoylglucoside + Coenzyme A + proton in the cytosol. hydroxycinnamoyl-CoA:anthocyanidin 3,5-diglucoside 5-O-glucoside-6-O-hydroxycinnamoyltransferase, encoded by STR_RS02870.
- 4-coumaroyl-CoA(4-) + Cyanin <=> Cyanidin 3-O-beta-D-glucoside 5-O-(6-coumaroyl-beta-D-glucoside) + Coenzyme A in the cytosol. hydroxycinnamoyl-CoA:anthocyanidin 3,5-diglucoside 5-O-glucoside-6-O-hydroxycinnamoyltransferase, encoded by STR_RS02870.
- 4-Methylumbelliferyl acetate + Water <=> Acetate + proton + Hymecromone in the cytosol. 4-Methylumbelliferyl-acetate acylhydrolase, encoded by H0506_RS05440 [WP_011226106.1].
- Nicotinamide adenine dinucleotide + (R)-Mandelate <=> Benzoylformate + proton + Nicotinamide adenine dinucleotide - reduced in the cytosol. (R)-mandelate:NAD+ 2-oxidoreductase, encoded by STR_RS06140 or H0506_RS05960 [WP_011227331.1].
- Water + Nicotinamide adenine dinucleotide + (R)-(+)-Citronellal <=> Citronellate + 2 proton + Nicotinamide adenine dinucleotide - reduced in the cytosol. (R)-(+)-Citronellal:NAD+ Oxidoreductase, encoded by H0506_RS05960 [WP_011227331.1] or STR_RS06140.
- Water + Nicotinamide adenine dinucleotide + (S)-3,7-Dimethyloct-6-enal <=> Citronellate + 2 proton + Nicotinamide adenine dinucleotide - reduced in the cytosol. (S)-(-)-Citronellal:NAD+ Oxidoreductase, encoded by STR_RS06140 or H0506_RS05960 [WP_011227331.1].
- Nicotinamide adenine dinucleotide phosphate + Thiomorpholine 3-carboxylate <=> 3,4-Dehydrothiomorpholine-3-carboxylate + proton + Nicotinamide adenine dinucleotide phosphate - reduced in the cytosol. thiomorpholine-3-carboxylate:NADP+ 5,6-oxidoreductase, encoded by H0506_RS00480 [WP_011225289.1].
- Nicotinamide adenine dinucleotide + Thiomorpholine 3-carboxylate <=> 3,4-Dehydrothiomorpholine-3-carboxylate + proton + Nicotinamide adenine dinucleotide - reduced in the cytosol. thiomorpholine-3-carboxylate:NAD+ 5,6-oxidoreductase, encoded by H0506_RS00480 [WP_011225289.1].
- Violaxanthin <=> Neoxanthin in the cytosol. violaxanthin-neoxanthin isomerase (epoxide-opening), encoded by STR_RS05695 or WP_011227230.1 or H0506_RS03470 [WP_002950327.1] or WP_011226779.1.
- 9-cis-Neoxanthin <=> 9-cis-Violaxanthin in the cytosol. violaxanthin-neoxanthin isomerase (epoxide-opening), encoded by WP_011227230.1 or STR_RS05695 or WP_011226779.1 or H0506_RS03470 [WP_002950327.1].

Genes: STR_RS02950, WP_011226990.1, WP_041827144.1, H0506_RS03075, STR_RS02870, H0506_RS05440, STR_RS06140, H0506_RS05960, WP_002949216.1, STR_RS00870, H0506_RS00480, STR_RS05695, WP_011227230.1, H0506_RS03470, WP_011226779.1